modelKMX_Humantransferin (edkerk/pcSecYeastSpecies): Reactions with no subsystem (part 82 of 106)
Organism: an organism or community that the file does not name
17128 reactions and 738 genes.

15386. r_KLMA_50333_peptide_translation
   2063 ATP + 4126 H2O + 2063 GTP + 67 Val-tRNA(Val) + 61 Ile-tRNA(Ile) + 115 Leu-tRNA(Leu) + 6 Trp-tRNA(Trp) + 22 Met-tRNA(Met) + 16 Cys-tRNA(Cys) + 28 His-tRNA(His) + 36 Tyr-tRNA(Tyr) + 74 Ala-tRNA(Ala) + 45 Asn-tRNA(Asn) + 44 Gln-tRNA(Gln) + 75 Gly-tRNA(Gly) + 57 Lys-tRNA(Lys) + 34 Phe-tRNA(Phe) + 61 Pro-tRNA(Pro) + 78 Ser-tRNA(Ser) + 59 Thr-tRNA(Thr) + 56 Asp-tRNA(Asp) + 43 s_0428 + 54 s_0748 => 4126 H+ + 2063 ADP + 4126 phosphate + 2063 GDP + 67 tRNA(Val), cytoplasmic + 61 tRNA(Ile), cytoplasmic + 115 tRNA(Leu), cytoplasmic + 6 tRNA(Trp), cytoplasmic + 22 tRNA(Met), cytoplasmic + 16 tRNA(Cys), cytoplasmic + 28 tRNA(His), cytoplasmic + 36 tRNA(Tyr), cytoplasmic + 74 tRNA(Ala), cytoplasmic + 45 tRNA(Asn), cytoplasmic + 44 tRNA(Gln), cytoplasmic + 75 tRNA(Gly), cytoplasmic + 57 tRNA(Lys), cytoplasmic + 34 tRNA(Phe), cytoplasmic + 61 tRNA(Pro), cytoplasmic + 78 tRNA(Ser), cytoplasmic + 59 tRNA(Thr), cytoplasmic + 56 tRNA(Asp), cytoplasmic + KLMA 50333 peptide + 43 s_1583 + 54 s_1591  (cytoplasm)

15387. r_KLMA_50345_peptide_translation
   755 ATP + 1510 H2O + 755 GTP + 27 Val-tRNA(Val) + 31 Ile-tRNA(Ile) + 35 Leu-tRNA(Leu) + Trp-tRNA(Trp) + 7 Met-tRNA(Met) + 8 Cys-tRNA(Cys) + 6 His-tRNA(His) + 16 Tyr-tRNA(Tyr) + 24 Ala-tRNA(Ala) + 18 Asn-tRNA(Asn) + 14 Gln-tRNA(Gln) + 32 Gly-tRNA(Gly) + 19 Lys-tRNA(Lys) + 10 Phe-tRNA(Phe) + 21 Pro-tRNA(Pro) + 30 Ser-tRNA(Ser) + 20 Thr-tRNA(Thr) + 16 Asp-tRNA(Asp) + 15 s_0428 + 27 s_0748 => 1510 H+ + 755 ADP + 1510 phosphate + 755 GDP + 27 tRNA(Val), cytoplasmic + 31 tRNA(Ile), cytoplasmic + 35 tRNA(Leu), cytoplasmic + tRNA(Trp), cytoplasmic + 7 tRNA(Met), cytoplasmic + 8 tRNA(Cys), cytoplasmic + 6 tRNA(His), cytoplasmic + 16 tRNA(Tyr), cytoplasmic + 24 tRNA(Ala), cytoplasmic + 18 tRNA(Asn), cytoplasmic + 14 tRNA(Gln), cytoplasmic + 32 tRNA(Gly), cytoplasmic + 19 tRNA(Lys), cytoplasmic + 10 tRNA(Phe), cytoplasmic + 21 tRNA(Pro), cytoplasmic + 30 tRNA(Ser), cytoplasmic + 20 tRNA(Thr), cytoplasmic + 16 tRNA(Asp), cytoplasmic + KLMA 50345 peptide + 15 s_1583 + 27 s_1591  (cytoplasm)

15388. r_KLMA_50347_peptide_translation
   1429 ATP + 2858 H2O + 1429 GTP + 45 Val-tRNA(Val) + 47 Ile-tRNA(Ile) + 72 Leu-tRNA(Leu) + 10 Trp-tRNA(Trp) + 21 Met-tRNA(Met) + 18 Cys-tRNA(Cys) + 14 His-tRNA(His) + 25 Tyr-tRNA(Tyr) + 48 Ala-tRNA(Ala) + 27 Asn-tRNA(Asn) + 26 Gln-tRNA(Gln) + 47 Gly-tRNA(Gly) + 33 Lys-tRNA(Lys) + 33 Phe-tRNA(Phe) + 32 Pro-tRNA(Pro) + 42 Ser-tRNA(Ser) + 39 Thr-tRNA(Thr) + 43 Asp-tRNA(Asp) + 46 s_0428 + 46 s_0748 => 2858 H+ + 1429 ADP + 2858 phosphate + 1429 GDP + 45 tRNA(Val), cytoplasmic + 47 tRNA(Ile), cytoplasmic + 72 tRNA(Leu), cytoplasmic + 10 tRNA(Trp), cytoplasmic + 21 tRNA(Met), cytoplasmic + 18 tRNA(Cys), cytoplasmic + 14 tRNA(His), cytoplasmic + 25 tRNA(Tyr), cytoplasmic + 48 tRNA(Ala), cytoplasmic + 27 tRNA(Asn), cytoplasmic + 26 tRNA(Gln), cytoplasmic + 47 tRNA(Gly), cytoplasmic + 33 tRNA(Lys), cytoplasmic + 33 tRNA(Phe), cytoplasmic + 32 tRNA(Pro), cytoplasmic + 42 tRNA(Ser), cytoplasmic + 39 tRNA(Thr), cytoplasmic + 43 tRNA(Asp), cytoplasmic + KLMA 50347 peptide + 46 s_1583 + 46 s_1591  (cytoplasm)

15389. r_KLMA_50349_peptide_translation
   1767 ATP + 3534 H2O + 1767 GTP + 58 Val-tRNA(Val) + 47 Ile-tRNA(Ile) + 96 Leu-tRNA(Leu) + 12 Trp-tRNA(Trp) + 21 Met-tRNA(Met) + 9 Cys-tRNA(Cys) + 15 His-tRNA(His) + 31 Tyr-tRNA(Tyr) + 54 Ala-tRNA(Ala) + 40 Asn-tRNA(Asn) + 33 Gln-tRNA(Gln) + 37 Gly-tRNA(Gly) + 67 Lys-tRNA(Lys) + 52 Phe-tRNA(Phe) + 30 Pro-tRNA(Pro) + 76 Ser-tRNA(Ser) + 55 Thr-tRNA(Thr) + 49 Asp-tRNA(Asp) + 25 s_0428 + 76 s_0748 => 3534 H+ + 1767 ADP + 3534 phosphate + 1767 GDP + 58 tRNA(Val), cytoplasmic + 47 tRNA(Ile), cytoplasmic + 96 tRNA(Leu), cytoplasmic + 12 tRNA(Trp), cytoplasmic + 21 tRNA(Met), cytoplasmic + 9 tRNA(Cys), cytoplasmic + 15 tRNA(His), cytoplasmic + 31 tRNA(Tyr), cytoplasmic + 54 tRNA(Ala), cytoplasmic + 40 tRNA(Asn), cytoplasmic + 33 tRNA(Gln), cytoplasmic + 37 tRNA(Gly), cytoplasmic + 67 tRNA(Lys), cytoplasmic + 52 tRNA(Phe), cytoplasmic + 30 tRNA(Pro), cytoplasmic + 76 tRNA(Ser), cytoplasmic + 55 tRNA(Thr), cytoplasmic + 49 tRNA(Asp), cytoplasmic + KLMA 50349 peptide + 25 s_1583 + 76 s_1591  (cytoplasm)

15390. r_KLMA_50360_peptide_translation
   1135 ATP + 2270 H2O + 1135 GTP + 51 Val-tRNA(Val) + 41 Ile-tRNA(Ile) + 41 Leu-tRNA(Leu) + 13 Trp-tRNA(Trp) + 21 Met-tRNA(Met) + 14 Cys-tRNA(Cys) + 4 His-tRNA(His) + 24 Tyr-tRNA(Tyr) + 41 Ala-tRNA(Ala) + 16 Asn-tRNA(Asn) + 16 Gln-tRNA(Gln) + 53 Gly-tRNA(Gly) + 27 Lys-tRNA(Lys) + 42 Phe-tRNA(Phe) + 19 Pro-tRNA(Pro) + 46 Ser-tRNA(Ser) + 37 Thr-tRNA(Thr) + 19 Asp-tRNA(Asp) + 18 s_0428 + 24 s_0748 => 2270 H+ + 1135 ADP + 2270 phosphate + 1135 GDP + 51 tRNA(Val), cytoplasmic + 41 tRNA(Ile), cytoplasmic + 41 tRNA(Leu), cytoplasmic + 13 tRNA(Trp), cytoplasmic + 21 tRNA(Met), cytoplasmic + 14 tRNA(Cys), cytoplasmic + 4 tRNA(His), cytoplasmic + 24 tRNA(Tyr), cytoplasmic + 41 tRNA(Ala), cytoplasmic + 16 tRNA(Asn), cytoplasmic + 16 tRNA(Gln), cytoplasmic + 53 tRNA(Gly), cytoplasmic + 27 tRNA(Lys), cytoplasmic + 42 tRNA(Phe), cytoplasmic + 19 tRNA(Pro), cytoplasmic + 46 tRNA(Ser), cytoplasmic + 37 tRNA(Thr), cytoplasmic + 19 tRNA(Asp), cytoplasmic + KLMA 50360 peptide + 18 s_1583 + 24 s_1591  (cytoplasm)

15391. r_KLMA_50361_peptide_translation
   1143 ATP + 2286 H2O + 1143 GTP + 49 Val-tRNA(Val) + 45 Ile-tRNA(Ile) + 39 Leu-tRNA(Leu) + 13 Trp-tRNA(Trp) + 22 Met-tRNA(Met) + 14 Cys-tRNA(Cys) + 7 His-tRNA(His) + 24 Tyr-tRNA(Tyr) + 45 Ala-tRNA(Ala) + 18 Asn-tRNA(Asn) + 16 Gln-tRNA(Gln) + 51 Gly-tRNA(Gly) + 26 Lys-tRNA(Lys) + 42 Phe-tRNA(Phe) + 19 Pro-tRNA(Pro) + 43 Ser-tRNA(Ser) + 36 Thr-tRNA(Thr) + 21 Asp-tRNA(Asp) + 20 s_0428 + 21 s_0748 => 2286 H+ + 1143 ADP + 2286 phosphate + 1143 GDP + 49 tRNA(Val), cytoplasmic + 45 tRNA(Ile), cytoplasmic + 39 tRNA(Leu), cytoplasmic + 13 tRNA(Trp), cytoplasmic + 22 tRNA(Met), cytoplasmic + 14 tRNA(Cys), cytoplasmic + 7 tRNA(His), cytoplasmic + 24 tRNA(Tyr), cytoplasmic + 45 tRNA(Ala), cytoplasmic + 18 tRNA(Asn), cytoplasmic + 16 tRNA(Gln), cytoplasmic + 51 tRNA(Gly), cytoplasmic + 26 tRNA(Lys), cytoplasmic + 42 tRNA(Phe), cytoplasmic + 19 tRNA(Pro), cytoplasmic + 43 tRNA(Ser), cytoplasmic + 36 tRNA(Thr), cytoplasmic + 21 tRNA(Asp), cytoplasmic + KLMA 50361 peptide + 20 s_1583 + 21 s_1591  (cytoplasm)

15392. r_KLMA_50362_peptide_translation
   867 ATP + 1734 H2O + 867 GTP + 44 Val-tRNA(Val) + 32 Ile-tRNA(Ile) + 36 Leu-tRNA(Leu) + 12 Trp-tRNA(Trp) + 17 Met-tRNA(Met) + 11 Cys-tRNA(Cys) + 4 His-tRNA(His) + 22 Tyr-tRNA(Tyr) + 28 Ala-tRNA(Ala) + 9 Asn-tRNA(Asn) + 11 Gln-tRNA(Gln) + 39 Gly-tRNA(Gly) + 20 Lys-tRNA(Lys) + 30 Phe-tRNA(Phe) + 15 Pro-tRNA(Pro) + 31 Ser-tRNA(Ser) + 26 Thr-tRNA(Thr) + 13 Asp-tRNA(Asp) + 17 s_0428 + 16 s_0748 => 1734 H+ + 867 ADP + 1734 phosphate + 867 GDP + 44 tRNA(Val), cytoplasmic + 32 tRNA(Ile), cytoplasmic + 36 tRNA(Leu), cytoplasmic + 12 tRNA(Trp), cytoplasmic + 17 tRNA(Met), cytoplasmic + 11 tRNA(Cys), cytoplasmic + 4 tRNA(His), cytoplasmic + 22 tRNA(Tyr), cytoplasmic + 28 tRNA(Ala), cytoplasmic + 9 tRNA(Asn), cytoplasmic + 11 tRNA(Gln), cytoplasmic + 39 tRNA(Gly), cytoplasmic + 20 tRNA(Lys), cytoplasmic + 30 tRNA(Phe), cytoplasmic + 15 tRNA(Pro), cytoplasmic + 31 tRNA(Ser), cytoplasmic + 26 tRNA(Thr), cytoplasmic + 13 tRNA(Asp), cytoplasmic + KLMA 50362 peptide + 17 s_1583 + 16 s_1591  (cytoplasm)

15393. r_KLMA_50363_peptide_translation
   1143 ATP + 2286 H2O + 1143 GTP + 44 Val-tRNA(Val) + 46 Ile-tRNA(Ile) + 39 Leu-tRNA(Leu) + 12 Trp-tRNA(Trp) + 21 Met-tRNA(Met) + 16 Cys-tRNA(Cys) + 7 His-tRNA(His) + 31 Tyr-tRNA(Tyr) + 40 Ala-tRNA(Ala) + 23 Asn-tRNA(Asn) + 15 Gln-tRNA(Gln) + 49 Gly-tRNA(Gly) + 24 Lys-tRNA(Lys) + 38 Phe-tRNA(Phe) + 18 Pro-tRNA(Pro) + 43 Ser-tRNA(Ser) + 35 Thr-tRNA(Thr) + 22 Asp-tRNA(Asp) + 24 s_0428 + 24 s_0748 => 2286 H+ + 1143 ADP + 2286 phosphate + 1143 GDP + 44 tRNA(Val), cytoplasmic + 46 tRNA(Ile), cytoplasmic + 39 tRNA(Leu), cytoplasmic + 12 tRNA(Trp), cytoplasmic + 21 tRNA(Met), cytoplasmic + 16 tRNA(Cys), cytoplasmic + 7 tRNA(His), cytoplasmic + 31 tRNA(Tyr), cytoplasmic + 40 tRNA(Ala), cytoplasmic + 23 tRNA(Asn), cytoplasmic + 15 tRNA(Gln), cytoplasmic + 49 tRNA(Gly), cytoplasmic + 24 tRNA(Lys), cytoplasmic + 38 tRNA(Phe), cytoplasmic + 18 tRNA(Pro), cytoplasmic + 43 tRNA(Ser), cytoplasmic + 35 tRNA(Thr), cytoplasmic + 22 tRNA(Asp), cytoplasmic + KLMA 50363 peptide + 24 s_1583 + 24 s_1591  (cytoplasm)

15394. r_KLMA_50364_peptide_translation
   1127 ATP + 2254 H2O + 1127 GTP + 48 Val-tRNA(Val) + 46 Ile-tRNA(Ile) + 47 Leu-tRNA(Leu) + 12 Trp-tRNA(Trp) + 20 Met-tRNA(Met) + 14 Cys-tRNA(Cys) + 9 His-tRNA(His) + 27 Tyr-tRNA(Tyr) + 32 Ala-tRNA(Ala) + 19 Asn-tRNA(Asn) + 12 Gln-tRNA(Gln) + 52 Gly-tRNA(Gly) + 27 Lys-tRNA(Lys) + 37 Phe-tRNA(Phe) + 17 Pro-tRNA(Pro) + 42 Ser-tRNA(Ser) + 34 Thr-tRNA(Thr) + 20 Asp-tRNA(Asp) + 24 s_0428 + 24 s_0748 => 2254 H+ + 1127 ADP + 2254 phosphate + 1127 GDP + 48 tRNA(Val), cytoplasmic + 46 tRNA(Ile), cytoplasmic + 47 tRNA(Leu), cytoplasmic + 12 tRNA(Trp), cytoplasmic + 20 tRNA(Met), cytoplasmic + 14 tRNA(Cys), cytoplasmic + 9 tRNA(His), cytoplasmic + 27 tRNA(Tyr), cytoplasmic + 32 tRNA(Ala), cytoplasmic + 19 tRNA(Asn), cytoplasmic + 12 tRNA(Gln), cytoplasmic + 52 tRNA(Gly), cytoplasmic + 27 tRNA(Lys), cytoplasmic + 37 tRNA(Phe), cytoplasmic + 17 tRNA(Pro), cytoplasmic + 42 tRNA(Ser), cytoplasmic + 34 tRNA(Thr), cytoplasmic + 20 tRNA(Asp), cytoplasmic + KLMA 50364 peptide + 24 s_1583 + 24 s_1591  (cytoplasm)

15395. r_KLMA_50368_peptide_translation
   3685 ATP + 7370 H2O + 3685 GTP + 81 Val-tRNA(Val) + 68 Ile-tRNA(Ile) + 149 Leu-tRNA(Leu) + 14 Trp-tRNA(Trp) + 36 Met-tRNA(Met) + 6 Cys-tRNA(Cys) + 26 His-tRNA(His) + 40 Tyr-tRNA(Tyr) + 130 Ala-tRNA(Ala) + 112 Asn-tRNA(Asn) + 176 Gln-tRNA(Gln) + 90 Gly-tRNA(Gly) + 109 Lys-tRNA(Lys) + 77 Phe-tRNA(Phe) + 190 Pro-tRNA(Pro) + 184 Ser-tRNA(Ser) + 105 Thr-tRNA(Thr) + 85 Asp-tRNA(Asp) + 57 s_0428 + 107 s_0748 => 7370 H+ + 3685 ADP + 7370 phosphate + 3685 GDP + 81 tRNA(Val), cytoplasmic + 68 tRNA(Ile), cytoplasmic + 149 tRNA(Leu), cytoplasmic + 14 tRNA(Trp), cytoplasmic + 36 tRNA(Met), cytoplasmic + 6 tRNA(Cys), cytoplasmic + 26 tRNA(His), cytoplasmic + 40 tRNA(Tyr), cytoplasmic + 130 tRNA(Ala), cytoplasmic + 112 tRNA(Asn), cytoplasmic + 176 tRNA(Gln), cytoplasmic + 90 tRNA(Gly), cytoplasmic + 109 tRNA(Lys), cytoplasmic + 77 tRNA(Phe), cytoplasmic + 190 tRNA(Pro), cytoplasmic + 184 tRNA(Ser), cytoplasmic + 105 tRNA(Thr), cytoplasmic + 85 tRNA(Asp), cytoplasmic + KLMA 50368 peptide + 57 s_1583 + 107 s_1591  (cytoplasm)

15396. r_KLMA_50381_peptide_translation
   1319 ATP + 2638 H2O + 1319 GTP + 26 Val-tRNA(Val) + 43 Ile-tRNA(Ile) + 58 Leu-tRNA(Leu) + 11 Trp-tRNA(Trp) + 23 Met-tRNA(Met) + 9 Cys-tRNA(Cys) + 20 His-tRNA(His) + 21 Tyr-tRNA(Tyr) + 22 Ala-tRNA(Ala) + 44 Asn-tRNA(Asn) + 21 Gln-tRNA(Gln) + 44 Gly-tRNA(Gly) + 49 Lys-tRNA(Lys) + 37 Phe-tRNA(Phe) + 29 Pro-tRNA(Pro) + 59 Ser-tRNA(Ser) + 29 Thr-tRNA(Thr) + 46 Asp-tRNA(Asp) + 25 s_0428 + 43 s_0748 => 2638 H+ + 1319 ADP + 2638 phosphate + 1319 GDP + 26 tRNA(Val), cytoplasmic + 43 tRNA(Ile), cytoplasmic + 58 tRNA(Leu), cytoplasmic + 11 tRNA(Trp), cytoplasmic + 23 tRNA(Met), cytoplasmic + 9 tRNA(Cys), cytoplasmic + 20 tRNA(His), cytoplasmic + 21 tRNA(Tyr), cytoplasmic + 22 tRNA(Ala), cytoplasmic + 44 tRNA(Asn), cytoplasmic + 21 tRNA(Gln), cytoplasmic + 44 tRNA(Gly), cytoplasmic + 49 tRNA(Lys), cytoplasmic + 37 tRNA(Phe), cytoplasmic + 29 tRNA(Pro), cytoplasmic + 59 tRNA(Ser), cytoplasmic + 29 tRNA(Thr), cytoplasmic + 46 tRNA(Asp), cytoplasmic + KLMA 50381 peptide + 25 s_1583 + 43 s_1591  (cytoplasm)

15397. r_KLMA_50384_peptide_translation
   867 ATP + 1734 H2O + 867 GTP + 27 Val-tRNA(Val) + 27 Ile-tRNA(Ile) + 35 Leu-tRNA(Leu) + 2 Trp-tRNA(Trp) + 9 Met-tRNA(Met) + 4 Cys-tRNA(Cys) + 13 His-tRNA(His) + 11 Tyr-tRNA(Tyr) + 35 Ala-tRNA(Ala) + 20 Asn-tRNA(Asn) + 10 Gln-tRNA(Gln) + 29 Gly-tRNA(Gly) + 34 Lys-tRNA(Lys) + 29 Phe-tRNA(Phe) + 26 Pro-tRNA(Pro) + 26 Ser-tRNA(Ser) + 17 Thr-tRNA(Thr) + 31 Asp-tRNA(Asp) + 12 s_0428 + 36 s_0748 => 1734 H+ + 867 ADP + 1734 phosphate + 867 GDP + 27 tRNA(Val), cytoplasmic + 27 tRNA(Ile), cytoplasmic + 35 tRNA(Leu), cytoplasmic + 2 tRNA(Trp), cytoplasmic + 9 tRNA(Met), cytoplasmic + 4 tRNA(Cys), cytoplasmic + 13 tRNA(His), cytoplasmic + 11 tRNA(Tyr), cytoplasmic + 35 tRNA(Ala), cytoplasmic + 20 tRNA(Asn), cytoplasmic + 10 tRNA(Gln), cytoplasmic + 29 tRNA(Gly), cytoplasmic + 34 tRNA(Lys), cytoplasmic + 29 tRNA(Phe), cytoplasmic + 26 tRNA(Pro), cytoplasmic + 26 tRNA(Ser), cytoplasmic + 17 tRNA(Thr), cytoplasmic + 31 tRNA(Asp), cytoplasmic + KLMA 50384 peptide + 12 s_1583 + 36 s_1591  (cytoplasm)

15398. r_KLMA_50389_peptide_translation
   1859 ATP + 3718 H2O + 1859 GTP + 65 Val-tRNA(Val) + 61 Ile-tRNA(Ile) + 84 Leu-tRNA(Leu) + 13 Trp-tRNA(Trp) + 16 Met-tRNA(Met) + 8 Cys-tRNA(Cys) + 25 His-tRNA(His) + 38 Tyr-tRNA(Tyr) + 40 Ala-tRNA(Ala) + 53 Asn-tRNA(Asn) + 28 Gln-tRNA(Gln) + 50 Gly-tRNA(Gly) + 74 Lys-tRNA(Lys) + 51 Phe-tRNA(Phe) + 30 Pro-tRNA(Pro) + 78 Ser-tRNA(Ser) + 44 Thr-tRNA(Thr) + 56 Asp-tRNA(Asp) + 44 s_0428 + 71 s_0748 => 3718 H+ + 1859 ADP + 3718 phosphate + 1859 GDP + 65 tRNA(Val), cytoplasmic + 61 tRNA(Ile), cytoplasmic + 84 tRNA(Leu), cytoplasmic + 13 tRNA(Trp), cytoplasmic + 16 tRNA(Met), cytoplasmic + 8 tRNA(Cys), cytoplasmic + 25 tRNA(His), cytoplasmic + 38 tRNA(Tyr), cytoplasmic + 40 tRNA(Ala), cytoplasmic + 53 tRNA(Asn), cytoplasmic + 28 tRNA(Gln), cytoplasmic + 50 tRNA(Gly), cytoplasmic + 74 tRNA(Lys), cytoplasmic + 51 tRNA(Phe), cytoplasmic + 30 tRNA(Pro), cytoplasmic + 78 tRNA(Ser), cytoplasmic + 44 tRNA(Thr), cytoplasmic + 56 tRNA(Asp), cytoplasmic + KLMA 50389 peptide + 44 s_1583 + 71 s_1591  (cytoplasm)

15399. r_KLMA_50390_peptide_translation
   871 ATP + 1742 H2O + 871 GTP + 39 Val-tRNA(Val) + 27 Ile-tRNA(Ile) + 40 Leu-tRNA(Leu) + 7 Trp-tRNA(Trp) + 4 Met-tRNA(Met) + 8 His-tRNA(His) + 20 Tyr-tRNA(Tyr) + 25 Ala-tRNA(Ala) + 23 Asn-tRNA(Asn) + 12 Gln-tRNA(Gln) + 22 Gly-tRNA(Gly) + 23 Lys-tRNA(Lys) + 28 Phe-tRNA(Phe) + 14 Pro-tRNA(Pro) + 40 Ser-tRNA(Ser) + 30 Thr-tRNA(Thr) + 27 Asp-tRNA(Asp) + 16 s_0428 + 30 s_0748 => 1742 H+ + 871 ADP + 1742 phosphate + 871 GDP + 39 tRNA(Val), cytoplasmic + 27 tRNA(Ile), cytoplasmic + 40 tRNA(Leu), cytoplasmic + 7 tRNA(Trp), cytoplasmic + 4 tRNA(Met), cytoplasmic + 8 tRNA(His), cytoplasmic + 20 tRNA(Tyr), cytoplasmic + 25 tRNA(Ala), cytoplasmic + 23 tRNA(Asn), cytoplasmic + 12 tRNA(Gln), cytoplasmic + 22 tRNA(Gly), cytoplasmic + 23 tRNA(Lys), cytoplasmic + 28 tRNA(Phe), cytoplasmic + 14 tRNA(Pro), cytoplasmic + 40 tRNA(Ser), cytoplasmic + 30 tRNA(Thr), cytoplasmic + 27 tRNA(Asp), cytoplasmic + KLMA 50390 peptide + 16 s_1583 + 30 s_1591  (cytoplasm)

15400. r_KLMA_50396_peptide_translation
   741 ATP + 1482 H2O + 741 GTP + 27 Val-tRNA(Val) + 22 Ile-tRNA(Ile) + 39 Leu-tRNA(Leu) + 4 Trp-tRNA(Trp) + 10 Met-tRNA(Met) + 4 Cys-tRNA(Cys) + 10 His-tRNA(His) + 19 Tyr-tRNA(Tyr) + 22 Ala-tRNA(Ala) + 13 Asn-tRNA(Asn) + 11 Gln-tRNA(Gln) + 33 Gly-tRNA(Gly) + 22 Lys-tRNA(Lys) + 15 Phe-tRNA(Phe) + 18 Pro-tRNA(Pro) + 34 Ser-tRNA(Ser) + 24 Thr-tRNA(Thr) + 13 Asp-tRNA(Asp) + 14 s_0428 + 16 s_0748 => 1482 H+ + 741 ADP + 1482 phosphate + 741 GDP + 27 tRNA(Val), cytoplasmic + 22 tRNA(Ile), cytoplasmic + 39 tRNA(Leu), cytoplasmic + 4 tRNA(Trp), cytoplasmic + 10 tRNA(Met), cytoplasmic + 4 tRNA(Cys), cytoplasmic + 10 tRNA(His), cytoplasmic + 19 tRNA(Tyr), cytoplasmic + 22 tRNA(Ala), cytoplasmic + 13 tRNA(Asn), cytoplasmic + 11 tRNA(Gln), cytoplasmic + 33 tRNA(Gly), cytoplasmic + 22 tRNA(Lys), cytoplasmic + 15 tRNA(Phe), cytoplasmic + 18 tRNA(Pro), cytoplasmic + 34 tRNA(Ser), cytoplasmic + 24 tRNA(Thr), cytoplasmic + 13 tRNA(Asp), cytoplasmic + KLMA 50396 peptide + 14 s_1583 + 16 s_1591  (cytoplasm)

15401. r_KLMA_50402_peptide_translation
   1161 ATP + 2322 H2O + 1161 GTP + 47 Val-tRNA(Val) + 30 Ile-tRNA(Ile) + 44 Leu-tRNA(Leu) + 8 Trp-tRNA(Trp) + 10 Met-tRNA(Met) + 13 Cys-tRNA(Cys) + 10 His-tRNA(His) + 16 Tyr-tRNA(Tyr) + 39 Ala-tRNA(Ala) + 22 Asn-tRNA(Asn) + 19 Gln-tRNA(Gln) + 31 Gly-tRNA(Gly) + 43 Lys-tRNA(Lys) + 28 Phe-tRNA(Phe) + 31 Pro-tRNA(Pro) + 52 Ser-tRNA(Ser) + 30 Thr-tRNA(Thr) + 36 Asp-tRNA(Asp) + 23 s_0428 + 48 s_0748 => 2322 H+ + 1161 ADP + 2322 phosphate + 1161 GDP + 47 tRNA(Val), cytoplasmic + 30 tRNA(Ile), cytoplasmic + 44 tRNA(Leu), cytoplasmic + 8 tRNA(Trp), cytoplasmic + 10 tRNA(Met), cytoplasmic + 13 tRNA(Cys), cytoplasmic + 10 tRNA(His), cytoplasmic + 16 tRNA(Tyr), cytoplasmic + 39 tRNA(Ala), cytoplasmic + 22 tRNA(Asn), cytoplasmic + 19 tRNA(Gln), cytoplasmic + 31 tRNA(Gly), cytoplasmic + 43 tRNA(Lys), cytoplasmic + 28 tRNA(Phe), cytoplasmic + 31 tRNA(Pro), cytoplasmic + 52 tRNA(Ser), cytoplasmic + 30 tRNA(Thr), cytoplasmic + 36 tRNA(Asp), cytoplasmic + KLMA 50402 peptide + 23 s_1583 + 48 s_1591  (cytoplasm)

15402. r_KLMA_50412_peptide_translation
   481 ATP + 962 H2O + 481 GTP + 13 Val-tRNA(Val) + 13 Ile-tRNA(Ile) + 28 Leu-tRNA(Leu) + 2 Trp-tRNA(Trp) + 4 Met-tRNA(Met) + 3 Cys-tRNA(Cys) + 7 His-tRNA(His) + 12 Tyr-tRNA(Tyr) + 15 Ala-tRNA(Ala) + 12 Asn-tRNA(Asn) + 7 Gln-tRNA(Gln) + 8 Gly-tRNA(Gly) + 20 Lys-tRNA(Lys) + 13 Phe-tRNA(Phe) + 15 Pro-tRNA(Pro) + 15 Ser-tRNA(Ser) + 7 Thr-tRNA(Thr) + 19 Asp-tRNA(Asp) + 11 s_0428 + 16 s_0748 => 962 H+ + 481 ADP + 962 phosphate + 481 GDP + 13 tRNA(Val), cytoplasmic + 13 tRNA(Ile), cytoplasmic + 28 tRNA(Leu), cytoplasmic + 2 tRNA(Trp), cytoplasmic + 4 tRNA(Met), cytoplasmic + 3 tRNA(Cys), cytoplasmic + 7 tRNA(His), cytoplasmic + 12 tRNA(Tyr), cytoplasmic + 15 tRNA(Ala), cytoplasmic + 12 tRNA(Asn), cytoplasmic + 7 tRNA(Gln), cytoplasmic + 8 tRNA(Gly), cytoplasmic + 20 tRNA(Lys), cytoplasmic + 13 tRNA(Phe), cytoplasmic + 15 tRNA(Pro), cytoplasmic + 15 tRNA(Ser), cytoplasmic + 7 tRNA(Thr), cytoplasmic + 19 tRNA(Asp), cytoplasmic + KLMA 50412 peptide + 11 s_1583 + 16 s_1591  (cytoplasm)

15403. r_KLMA_50419_peptide_translation
   1101 ATP + 2202 H2O + 1101 GTP + 29 Val-tRNA(Val) + 27 Ile-tRNA(Ile) + 34 Leu-tRNA(Leu) + 6 Trp-tRNA(Trp) + 11 Met-tRNA(Met) + 8 Cys-tRNA(Cys) + 21 His-tRNA(His) + 30 Tyr-tRNA(Tyr) + 34 Ala-tRNA(Ala) + 30 Asn-tRNA(Asn) + 25 Gln-tRNA(Gln) + 39 Gly-tRNA(Gly) + 33 Lys-tRNA(Lys) + 31 Phe-tRNA(Phe) + 38 Pro-tRNA(Pro) + 31 Ser-tRNA(Ser) + 33 Thr-tRNA(Thr) + 27 Asp-tRNA(Asp) + 23 s_0428 + 40 s_0748 => 2202 H+ + 1101 ADP + 2202 phosphate + 1101 GDP + 29 tRNA(Val), cytoplasmic + 27 tRNA(Ile), cytoplasmic + 34 tRNA(Leu), cytoplasmic + 6 tRNA(Trp), cytoplasmic + 11 tRNA(Met), cytoplasmic + 8 tRNA(Cys), cytoplasmic + 21 tRNA(His), cytoplasmic + 30 tRNA(Tyr), cytoplasmic + 34 tRNA(Ala), cytoplasmic + 30 tRNA(Asn), cytoplasmic + 25 tRNA(Gln), cytoplasmic + 39 tRNA(Gly), cytoplasmic + 33 tRNA(Lys), cytoplasmic + 31 tRNA(Phe), cytoplasmic + 38 tRNA(Pro), cytoplasmic + 31 tRNA(Ser), cytoplasmic + 33 tRNA(Thr), cytoplasmic + 27 tRNA(Asp), cytoplasmic + KLMA 50419 peptide + 23 s_1583 + 40 s_1591  (cytoplasm)

15404. r_KLMA_50431_peptide_translation
   2205 ATP + 4410 H2O + 2205 GTP + 74 Val-tRNA(Val) + 65 Ile-tRNA(Ile) + 93 Leu-tRNA(Leu) + 23 Trp-tRNA(Trp) + 16 Met-tRNA(Met) + 13 Cys-tRNA(Cys) + 22 His-tRNA(His) + 34 Tyr-tRNA(Tyr) + 87 Ala-tRNA(Ala) + 48 Asn-tRNA(Asn) + 41 Gln-tRNA(Gln) + 60 Gly-tRNA(Gly) + 110 Lys-tRNA(Lys) + 46 Phe-tRNA(Phe) + 48 Pro-tRNA(Pro) + 66 Ser-tRNA(Ser) + 56 Thr-tRNA(Thr) + 63 Asp-tRNA(Asp) + 38 s_0428 + 99 s_0748 => 4410 H+ + 2205 ADP + 4410 phosphate + 2205 GDP + 74 tRNA(Val), cytoplasmic + 65 tRNA(Ile), cytoplasmic + 93 tRNA(Leu), cytoplasmic + 23 tRNA(Trp), cytoplasmic + 16 tRNA(Met), cytoplasmic + 13 tRNA(Cys), cytoplasmic + 22 tRNA(His), cytoplasmic + 34 tRNA(Tyr), cytoplasmic + 87 tRNA(Ala), cytoplasmic + 48 tRNA(Asn), cytoplasmic + 41 tRNA(Gln), cytoplasmic + 60 tRNA(Gly), cytoplasmic + 110 tRNA(Lys), cytoplasmic + 46 tRNA(Phe), cytoplasmic + 48 tRNA(Pro), cytoplasmic + 66 tRNA(Ser), cytoplasmic + 56 tRNA(Thr), cytoplasmic + 63 tRNA(Asp), cytoplasmic + KLMA 50431 peptide + 38 s_1583 + 99 s_1591  (cytoplasm)

15405. r_KLMA_50433_peptide_translation
   633 ATP + 1266 H2O + 633 GTP + 31 Val-tRNA(Val) + 18 Ile-tRNA(Ile) + 30 Leu-tRNA(Leu) + 4 Trp-tRNA(Trp) + 12 Met-tRNA(Met) + 3 Cys-tRNA(Cys) + 4 His-tRNA(His) + 13 Tyr-tRNA(Tyr) + 20 Ala-tRNA(Ala) + 10 Asn-tRNA(Asn) + 12 Gln-tRNA(Gln) + 22 Gly-tRNA(Gly) + 16 Lys-tRNA(Lys) + 8 Phe-tRNA(Phe) + 11 Pro-tRNA(Pro) + 30 Ser-tRNA(Ser) + 30 Thr-tRNA(Thr) + 8 Asp-tRNA(Asp) + 19 s_0428 + 15 s_0748 => 1266 H+ + 633 ADP + 1266 phosphate + 633 GDP + 31 tRNA(Val), cytoplasmic + 18 tRNA(Ile), cytoplasmic + 30 tRNA(Leu), cytoplasmic + 4 tRNA(Trp), cytoplasmic + 12 tRNA(Met), cytoplasmic + 3 tRNA(Cys), cytoplasmic + 4 tRNA(His), cytoplasmic + 13 tRNA(Tyr), cytoplasmic + 20 tRNA(Ala), cytoplasmic + 10 tRNA(Asn), cytoplasmic + 12 tRNA(Gln), cytoplasmic + 22 tRNA(Gly), cytoplasmic + 16 tRNA(Lys), cytoplasmic + 8 tRNA(Phe), cytoplasmic + 11 tRNA(Pro), cytoplasmic + 30 tRNA(Ser), cytoplasmic + 30 tRNA(Thr), cytoplasmic + 8 tRNA(Asp), cytoplasmic + KLMA 50433 peptide + 19 s_1583 + 15 s_1591  (cytoplasm)

15406. r_KLMA_50434_peptide_translation
   473 ATP + 946 H2O + 473 GTP + 18 Val-tRNA(Val) + 14 Ile-tRNA(Ile) + 29 Leu-tRNA(Leu) + 5 Trp-tRNA(Trp) + 12 Met-tRNA(Met) + 5 Cys-tRNA(Cys) + 6 His-tRNA(His) + 13 Tyr-tRNA(Tyr) + 24 Ala-tRNA(Ala) + 8 Asn-tRNA(Asn) + 10 Gln-tRNA(Gln) + 12 Gly-tRNA(Gly) + 14 Lys-tRNA(Lys) + 9 Phe-tRNA(Phe) + 7 Pro-tRNA(Pro) + 16 Ser-tRNA(Ser) + 12 Thr-tRNA(Thr) + 7 Asp-tRNA(Asp) + 8 s_0428 + 7 s_0748 => 946 H+ + 473 ADP + 946 phosphate + 473 GDP + 18 tRNA(Val), cytoplasmic + 14 tRNA(Ile), cytoplasmic + 29 tRNA(Leu), cytoplasmic + 5 tRNA(Trp), cytoplasmic + 12 tRNA(Met), cytoplasmic + 5 tRNA(Cys), cytoplasmic + 6 tRNA(His), cytoplasmic + 13 tRNA(Tyr), cytoplasmic + 24 tRNA(Ala), cytoplasmic + 8 tRNA(Asn), cytoplasmic + 10 tRNA(Gln), cytoplasmic + 12 tRNA(Gly), cytoplasmic + 14 tRNA(Lys), cytoplasmic + 9 tRNA(Phe), cytoplasmic + 7 tRNA(Pro), cytoplasmic + 16 tRNA(Ser), cytoplasmic + 12 tRNA(Thr), cytoplasmic + 7 tRNA(Asp), cytoplasmic + KLMA 50434 peptide + 8 s_1583 + 7 s_1591  (cytoplasm)

15407. r_KLMA_50447_peptide_translation
   167 ATP + 334 H2O + 167 GTP + 11 Val-tRNA(Val) + 3 Ile-tRNA(Ile) + 6 Leu-tRNA(Leu) + 6 Met-tRNA(Met) + 2 Tyr-tRNA(Tyr) + 10 Ala-tRNA(Ala) + 2 Asn-tRNA(Asn) + 2 Gln-tRNA(Gln) + 4 Gly-tRNA(Gly) + 5 Lys-tRNA(Lys) + 5 Phe-tRNA(Phe) + 3 Pro-tRNA(Pro) + 7 Ser-tRNA(Ser) + 7 Thr-tRNA(Thr) + 4 Asp-tRNA(Asp) + s_0428 + 5 s_0748 => 334 H+ + 167 ADP + 334 phosphate + 167 GDP + 11 tRNA(Val), cytoplasmic + 3 tRNA(Ile), cytoplasmic + 6 tRNA(Leu), cytoplasmic + 6 tRNA(Met), cytoplasmic + 2 tRNA(Tyr), cytoplasmic + 10 tRNA(Ala), cytoplasmic + 2 tRNA(Asn), cytoplasmic + 2 tRNA(Gln), cytoplasmic + 4 tRNA(Gly), cytoplasmic + 5 tRNA(Lys), cytoplasmic + 5 tRNA(Phe), cytoplasmic + 3 tRNA(Pro), cytoplasmic + 7 tRNA(Ser), cytoplasmic + 7 tRNA(Thr), cytoplasmic + 4 tRNA(Asp), cytoplasmic + KLMA 50447 peptide + s_1583 + 5 s_1591  (cytoplasm)

15408. r_KLMA_50452_peptide_translation
   827 ATP + 1654 H2O + 827 GTP + 28 Val-tRNA(Val) + 33 Ile-tRNA(Ile) + 43 Leu-tRNA(Leu) + Trp-tRNA(Trp) + 6 Met-tRNA(Met) + 5 Cys-tRNA(Cys) + 7 His-tRNA(His) + 13 Tyr-tRNA(Tyr) + 27 Ala-tRNA(Ala) + 17 Asn-tRNA(Asn) + 15 Gln-tRNA(Gln) + 24 Gly-tRNA(Gly) + 27 Lys-tRNA(Lys) + 18 Phe-tRNA(Phe) + 19 Pro-tRNA(Pro) + 37 Ser-tRNA(Ser) + 27 Thr-tRNA(Thr) + 31 Asp-tRNA(Asp) + 17 s_0428 + 18 s_0748 => 1654 H+ + 827 ADP + 1654 phosphate + 827 GDP + 28 tRNA(Val), cytoplasmic + 33 tRNA(Ile), cytoplasmic + 43 tRNA(Leu), cytoplasmic + tRNA(Trp), cytoplasmic + 6 tRNA(Met), cytoplasmic + 5 tRNA(Cys), cytoplasmic + 7 tRNA(His), cytoplasmic + 13 tRNA(Tyr), cytoplasmic + 27 tRNA(Ala), cytoplasmic + 17 tRNA(Asn), cytoplasmic + 15 tRNA(Gln), cytoplasmic + 24 tRNA(Gly), cytoplasmic + 27 tRNA(Lys), cytoplasmic + 18 tRNA(Phe), cytoplasmic + 19 tRNA(Pro), cytoplasmic + 37 tRNA(Ser), cytoplasmic + 27 tRNA(Thr), cytoplasmic + 31 tRNA(Asp), cytoplasmic + KLMA 50452 peptide + 17 s_1583 + 18 s_1591  (cytoplasm)

15409. r_KLMA_50459_peptide_translation
   299 ATP + 598 H2O + 299 GTP + 14 Val-tRNA(Val) + 11 Ile-tRNA(Ile) + 8 Leu-tRNA(Leu) + 2 Met-tRNA(Met) + Cys-tRNA(Cys) + 2 His-tRNA(His) + 4 Tyr-tRNA(Tyr) + 14 Ala-tRNA(Ala) + 4 Asn-tRNA(Asn) + 8 Gln-tRNA(Gln) + 18 Gly-tRNA(Gly) + 7 Lys-tRNA(Lys) + 4 Phe-tRNA(Phe) + 5 Pro-tRNA(Pro) + 10 Ser-tRNA(Ser) + 11 Thr-tRNA(Thr) + 10 Asp-tRNA(Asp) + 9 s_0428 + 7 s_0748 => 598 H+ + 299 ADP + 598 phosphate + 299 GDP + 14 tRNA(Val), cytoplasmic + 11 tRNA(Ile), cytoplasmic + 8 tRNA(Leu), cytoplasmic + 2 tRNA(Met), cytoplasmic + tRNA(Cys), cytoplasmic + 2 tRNA(His), cytoplasmic + 4 tRNA(Tyr), cytoplasmic + 14 tRNA(Ala), cytoplasmic + 4 tRNA(Asn), cytoplasmic + 8 tRNA(Gln), cytoplasmic + 18 tRNA(Gly), cytoplasmic + 7 tRNA(Lys), cytoplasmic + 4 tRNA(Phe), cytoplasmic + 5 tRNA(Pro), cytoplasmic + 10 tRNA(Ser), cytoplasmic + 11 tRNA(Thr), cytoplasmic + 10 tRNA(Asp), cytoplasmic + KLMA 50459 peptide + 9 s_1583 + 7 s_1591  (cytoplasm)

15410. r_KLMA_50467_peptide_translation
   477 ATP + 954 H2O + 477 GTP + 27 Val-tRNA(Val) + 23 Ile-tRNA(Ile) + 13 Leu-tRNA(Leu) + Trp-tRNA(Trp) + 4 Met-tRNA(Met) + 3 Cys-tRNA(Cys) + 7 His-tRNA(His) + 5 Tyr-tRNA(Tyr) + 12 Ala-tRNA(Ala) + 8 Asn-tRNA(Asn) + 8 Gln-tRNA(Gln) + 21 Gly-tRNA(Gly) + 17 Lys-tRNA(Lys) + 9 Phe-tRNA(Phe) + 5 Pro-tRNA(Pro) + 19 Ser-tRNA(Ser) + 17 Thr-tRNA(Thr) + 16 Asp-tRNA(Asp) + 6 s_0428 + 17 s_0748 => 954 H+ + 477 ADP + 954 phosphate + 477 GDP + 27 tRNA(Val), cytoplasmic + 23 tRNA(Ile), cytoplasmic + 13 tRNA(Leu), cytoplasmic + tRNA(Trp), cytoplasmic + 4 tRNA(Met), cytoplasmic + 3 tRNA(Cys), cytoplasmic + 7 tRNA(His), cytoplasmic + 5 tRNA(Tyr), cytoplasmic + 12 tRNA(Ala), cytoplasmic + 8 tRNA(Asn), cytoplasmic + 8 tRNA(Gln), cytoplasmic + 21 tRNA(Gly), cytoplasmic + 17 tRNA(Lys), cytoplasmic + 9 tRNA(Phe), cytoplasmic + 5 tRNA(Pro), cytoplasmic + 19 tRNA(Ser), cytoplasmic + 17 tRNA(Thr), cytoplasmic + 16 tRNA(Asp), cytoplasmic + KLMA 50467 peptide + 6 s_1583 + 17 s_1591  (cytoplasm)

15411. r_KLMA_50469_peptide_translation
   347 ATP + 694 H2O + 347 GTP + 13 Val-tRNA(Val) + 6 Ile-tRNA(Ile) + 22 Leu-tRNA(Leu) + Trp-tRNA(Trp) + 6 Met-tRNA(Met) + 3 His-tRNA(His) + 5 Tyr-tRNA(Tyr) + 7 Ala-tRNA(Ala) + 5 Asn-tRNA(Asn) + 6 Gln-tRNA(Gln) + 10 Gly-tRNA(Gly) + 27 Lys-tRNA(Lys) + 3 Phe-tRNA(Phe) + Pro-tRNA(Pro) + 13 Ser-tRNA(Ser) + 11 Thr-tRNA(Thr) + 9 Asp-tRNA(Asp) + 7 s_0428 + 18 s_0748 => 694 H+ + 347 ADP + 694 phosphate + 347 GDP + 13 tRNA(Val), cytoplasmic + 6 tRNA(Ile), cytoplasmic + 22 tRNA(Leu), cytoplasmic + tRNA(Trp), cytoplasmic + 6 tRNA(Met), cytoplasmic + 3 tRNA(His), cytoplasmic + 5 tRNA(Tyr), cytoplasmic + 7 tRNA(Ala), cytoplasmic + 5 tRNA(Asn), cytoplasmic + 6 tRNA(Gln), cytoplasmic + 10 tRNA(Gly), cytoplasmic + 27 tRNA(Lys), cytoplasmic + 3 tRNA(Phe), cytoplasmic + tRNA(Pro), cytoplasmic + 13 tRNA(Ser), cytoplasmic + 11 tRNA(Thr), cytoplasmic + 9 tRNA(Asp), cytoplasmic + KLMA 50469 peptide + 7 s_1583 + 18 s_1591  (cytoplasm)

15412. r_KLMA_50471_peptide_translation
   2067 ATP + 4134 H2O + 2067 GTP + 80 Val-tRNA(Val) + 66 Ile-tRNA(Ile) + 103 Leu-tRNA(Leu) + 9 Trp-tRNA(Trp) + 7 Met-tRNA(Met) + 3 Cys-tRNA(Cys) + 9 His-tRNA(His) + 42 Tyr-tRNA(Tyr) + 73 Ala-tRNA(Ala) + 60 Asn-tRNA(Asn) + 36 Gln-tRNA(Gln) + 54 Gly-tRNA(Gly) + 69 Lys-tRNA(Lys) + 54 Phe-tRNA(Phe) + 46 Pro-tRNA(Pro) + 86 Ser-tRNA(Ser) + 55 Thr-tRNA(Thr) + 60 Asp-tRNA(Asp) + 39 s_0428 + 82 s_0748 => 4134 H+ + 2067 ADP + 4134 phosphate + 2067 GDP + 80 tRNA(Val), cytoplasmic + 66 tRNA(Ile), cytoplasmic + 103 tRNA(Leu), cytoplasmic + 9 tRNA(Trp), cytoplasmic + 7 tRNA(Met), cytoplasmic + 3 tRNA(Cys), cytoplasmic + 9 tRNA(His), cytoplasmic + 42 tRNA(Tyr), cytoplasmic + 73 tRNA(Ala), cytoplasmic + 60 tRNA(Asn), cytoplasmic + 36 tRNA(Gln), cytoplasmic + 54 tRNA(Gly), cytoplasmic + 69 tRNA(Lys), cytoplasmic + 54 tRNA(Phe), cytoplasmic + 46 tRNA(Pro), cytoplasmic + 86 tRNA(Ser), cytoplasmic + 55 tRNA(Thr), cytoplasmic + 60 tRNA(Asp), cytoplasmic + KLMA 50471 peptide + 39 s_1583 + 82 s_1591  (cytoplasm)

15413. r_KLMA_50477_peptide_translation
   521 ATP + 1042 H2O + 521 GTP + 27 Val-tRNA(Val) + 10 Ile-tRNA(Ile) + 29 Leu-tRNA(Leu) + 6 Trp-tRNA(Trp) + 3 Met-tRNA(Met) + 10 Cys-tRNA(Cys) + 6 His-tRNA(His) + 9 Tyr-tRNA(Tyr) + 13 Ala-tRNA(Ala) + 14 Asn-tRNA(Asn) + 12 Gln-tRNA(Gln) + 18 Gly-tRNA(Gly) + 21 Lys-tRNA(Lys) + 9 Phe-tRNA(Phe) + 5 Pro-tRNA(Pro) + 15 Ser-tRNA(Ser) + 14 Thr-tRNA(Thr) + 21 Asp-tRNA(Asp) + 6 s_0428 + 12 s_0748 => 1042 H+ + 521 ADP + 1042 phosphate + 521 GDP + 27 tRNA(Val), cytoplasmic + 10 tRNA(Ile), cytoplasmic + 29 tRNA(Leu), cytoplasmic + 6 tRNA(Trp), cytoplasmic + 3 tRNA(Met), cytoplasmic + 10 tRNA(Cys), cytoplasmic + 6 tRNA(His), cytoplasmic + 9 tRNA(Tyr), cytoplasmic + 13 tRNA(Ala), cytoplasmic + 14 tRNA(Asn), cytoplasmic + 12 tRNA(Gln), cytoplasmic + 18 tRNA(Gly), cytoplasmic + 21 tRNA(Lys), cytoplasmic + 9 tRNA(Phe), cytoplasmic + 5 tRNA(Pro), cytoplasmic + 15 tRNA(Ser), cytoplasmic + 14 tRNA(Thr), cytoplasmic + 21 tRNA(Asp), cytoplasmic + KLMA 50477 peptide + 6 s_1583 + 12 s_1591  (cytoplasm)

15414. r_KLMA_50482_peptide_translation
   341 ATP + 682 H2O + 341 GTP + 18 Val-tRNA(Val) + 13 Ile-tRNA(Ile) + 17 Leu-tRNA(Leu) + 2 Trp-tRNA(Trp) + 4 Met-tRNA(Met) + 2 Cys-tRNA(Cys) + 2 His-tRNA(His) + 2 Tyr-tRNA(Tyr) + 17 Ala-tRNA(Ala) + 9 Asn-tRNA(Asn) + 2 Gln-tRNA(Gln) + 13 Gly-tRNA(Gly) + 5 Lys-tRNA(Lys) + 19 Phe-tRNA(Phe) + 2 Pro-tRNA(Pro) + 16 Ser-tRNA(Ser) + 11 Thr-tRNA(Thr) + 4 Asp-tRNA(Asp) + 11 s_0428 + s_0748 => 682 H+ + 341 ADP + 682 phosphate + 341 GDP + 18 tRNA(Val), cytoplasmic + 13 tRNA(Ile), cytoplasmic + 17 tRNA(Leu), cytoplasmic + 2 tRNA(Trp), cytoplasmic + 4 tRNA(Met), cytoplasmic + 2 tRNA(Cys), cytoplasmic + 2 tRNA(His), cytoplasmic + 2 tRNA(Tyr), cytoplasmic + 17 tRNA(Ala), cytoplasmic + 9 tRNA(Asn), cytoplasmic + 2 tRNA(Gln), cytoplasmic + 13 tRNA(Gly), cytoplasmic + 5 tRNA(Lys), cytoplasmic + 19 tRNA(Phe), cytoplasmic + 2 tRNA(Pro), cytoplasmic + 16 tRNA(Ser), cytoplasmic + 11 tRNA(Thr), cytoplasmic + 4 tRNA(Asp), cytoplasmic + KLMA 50482 peptide + 11 s_1583 + s_1591  (cytoplasm)

15415. r_KLMA_50488_peptide_translation
   1063 ATP + 2126 H2O + 1063 GTP + 41 Val-tRNA(Val) + 33 Ile-tRNA(Ile) + 48 Leu-tRNA(Leu) + 4 Trp-tRNA(Trp) + 12 Met-tRNA(Met) + 5 Cys-tRNA(Cys) + 6 His-tRNA(His) + 22 Tyr-tRNA(Tyr) + 43 Ala-tRNA(Ala) + 38 Asn-tRNA(Asn) + 14 Gln-tRNA(Gln) + 32 Gly-tRNA(Gly) + 36 Lys-tRNA(Lys) + 24 Phe-tRNA(Phe) + 22 Pro-tRNA(Pro) + 38 Ser-tRNA(Ser) + 23 Thr-tRNA(Thr) + 37 Asp-tRNA(Asp) + 21 s_0428 + 32 s_0748 => 2126 H+ + 1063 ADP + 2126 phosphate + 1063 GDP + 41 tRNA(Val), cytoplasmic + 33 tRNA(Ile), cytoplasmic + 48 tRNA(Leu), cytoplasmic + 4 tRNA(Trp), cytoplasmic + 12 tRNA(Met), cytoplasmic + 5 tRNA(Cys), cytoplasmic + 6 tRNA(His), cytoplasmic + 22 tRNA(Tyr), cytoplasmic + 43 tRNA(Ala), cytoplasmic + 38 tRNA(Asn), cytoplasmic + 14 tRNA(Gln), cytoplasmic + 32 tRNA(Gly), cytoplasmic + 36 tRNA(Lys), cytoplasmic + 24 tRNA(Phe), cytoplasmic + 22 tRNA(Pro), cytoplasmic + 38 tRNA(Ser), cytoplasmic + 23 tRNA(Thr), cytoplasmic + 37 tRNA(Asp), cytoplasmic + KLMA 50488 peptide + 21 s_1583 + 32 s_1591  (cytoplasm)

15416. r_KLMA_50492_peptide_translation
   1081 ATP + 2162 H2O + 1081 GTP + 35 Val-tRNA(Val) + 34 Ile-tRNA(Ile) + 56 Leu-tRNA(Leu) + 11 Trp-tRNA(Trp) + 10 Met-tRNA(Met) + 3 Cys-tRNA(Cys) + 14 His-tRNA(His) + 22 Tyr-tRNA(Tyr) + 21 Ala-tRNA(Ala) + 26 Asn-tRNA(Asn) + 23 Gln-tRNA(Gln) + 24 Gly-tRNA(Gly) + 34 Lys-tRNA(Lys) + 18 Phe-tRNA(Phe) + 28 Pro-tRNA(Pro) + 55 Ser-tRNA(Ser) + 22 Thr-tRNA(Thr) + 37 Asp-tRNA(Asp) + 26 s_0428 + 41 s_0748 => 2162 H+ + 1081 ADP + 2162 phosphate + 1081 GDP + 35 tRNA(Val), cytoplasmic + 34 tRNA(Ile), cytoplasmic + 56 tRNA(Leu), cytoplasmic + 11 tRNA(Trp), cytoplasmic + 10 tRNA(Met), cytoplasmic + 3 tRNA(Cys), cytoplasmic + 14 tRNA(His), cytoplasmic + 22 tRNA(Tyr), cytoplasmic + 21 tRNA(Ala), cytoplasmic + 26 tRNA(Asn), cytoplasmic + 23 tRNA(Gln), cytoplasmic + 24 tRNA(Gly), cytoplasmic + 34 tRNA(Lys), cytoplasmic + 18 tRNA(Phe), cytoplasmic + 28 tRNA(Pro), cytoplasmic + 55 tRNA(Ser), cytoplasmic + 22 tRNA(Thr), cytoplasmic + 37 tRNA(Asp), cytoplasmic + KLMA 50492 peptide + 26 s_1583 + 41 s_1591  (cytoplasm)

15417. r_KLMA_50493_peptide_translation
   913 ATP + 1826 H2O + 913 GTP + 34 Val-tRNA(Val) + 25 Ile-tRNA(Ile) + 38 Leu-tRNA(Leu) + 14 Met-tRNA(Met) + Cys-tRNA(Cys) + 3 His-tRNA(His) + 7 Tyr-tRNA(Tyr) + 65 Ala-tRNA(Ala) + 14 Asn-tRNA(Asn) + 8 Gln-tRNA(Gln) + 34 Gly-tRNA(Gly) + 34 Lys-tRNA(Lys) + 13 Phe-tRNA(Phe) + 31 Pro-tRNA(Pro) + 35 Ser-tRNA(Ser) + 27 Thr-tRNA(Thr) + 18 Asp-tRNA(Asp) + 23 s_0428 + 32 s_0748 => 1826 H+ + 913 ADP + 1826 phosphate + 913 GDP + 34 tRNA(Val), cytoplasmic + 25 tRNA(Ile), cytoplasmic + 38 tRNA(Leu), cytoplasmic + 14 tRNA(Met), cytoplasmic + tRNA(Cys), cytoplasmic + 3 tRNA(His), cytoplasmic + 7 tRNA(Tyr), cytoplasmic + 65 tRNA(Ala), cytoplasmic + 14 tRNA(Asn), cytoplasmic + 8 tRNA(Gln), cytoplasmic + 34 tRNA(Gly), cytoplasmic + 34 tRNA(Lys), cytoplasmic + 13 tRNA(Phe), cytoplasmic + 31 tRNA(Pro), cytoplasmic + 35 tRNA(Ser), cytoplasmic + 27 tRNA(Thr), cytoplasmic + 18 tRNA(Asp), cytoplasmic + KLMA 50493 peptide + 23 s_1583 + 32 s_1591  (cytoplasm)

15418. r_KLMA_50503_peptide_translation
   731 ATP + 1462 H2O + 731 GTP + 32 Val-tRNA(Val) + 28 Ile-tRNA(Ile) + 33 Leu-tRNA(Leu) + 2 Trp-tRNA(Trp) + 5 Met-tRNA(Met) + 9 Cys-tRNA(Cys) + 6 His-tRNA(His) + 6 Tyr-tRNA(Tyr) + 29 Ala-tRNA(Ala) + 15 Asn-tRNA(Asn) + 9 Gln-tRNA(Gln) + 29 Gly-tRNA(Gly) + 31 Lys-tRNA(Lys) + 11 Phe-tRNA(Phe) + 21 Pro-tRNA(Pro) + 26 Ser-tRNA(Ser) + 14 Thr-tRNA(Thr) + 23 Asp-tRNA(Asp) + 12 s_0428 + 24 s_0748 => 1462 H+ + 731 ADP + 1462 phosphate + 731 GDP + 32 tRNA(Val), cytoplasmic + 28 tRNA(Ile), cytoplasmic + 33 tRNA(Leu), cytoplasmic + 2 tRNA(Trp), cytoplasmic + 5 tRNA(Met), cytoplasmic + 9 tRNA(Cys), cytoplasmic + 6 tRNA(His), cytoplasmic + 6 tRNA(Tyr), cytoplasmic + 29 tRNA(Ala), cytoplasmic + 15 tRNA(Asn), cytoplasmic + 9 tRNA(Gln), cytoplasmic + 29 tRNA(Gly), cytoplasmic + 31 tRNA(Lys), cytoplasmic + 11 tRNA(Phe), cytoplasmic + 21 tRNA(Pro), cytoplasmic + 26 tRNA(Ser), cytoplasmic + 14 tRNA(Thr), cytoplasmic + 23 tRNA(Asp), cytoplasmic + KLMA 50503 peptide + 12 s_1583 + 24 s_1591  (cytoplasm)

15419. r_KLMA_50506_peptide_translation
   1793 ATP + 3586 H2O + 1793 GTP + 60 Val-tRNA(Val) + 53 Ile-tRNA(Ile) + 85 Leu-tRNA(Leu) + 16 Trp-tRNA(Trp) + 14 Met-tRNA(Met) + 11 Cys-tRNA(Cys) + 25 His-tRNA(His) + 20 Tyr-tRNA(Tyr) + 66 Ala-tRNA(Ala) + 40 Asn-tRNA(Asn) + 22 Gln-tRNA(Gln) + 55 Gly-tRNA(Gly) + 50 Lys-tRNA(Lys) + 39 Phe-tRNA(Phe) + 36 Pro-tRNA(Pro) + 88 Ser-tRNA(Ser) + 56 Thr-tRNA(Thr) + 45 Asp-tRNA(Asp) + 41 s_0428 + 74 s_0748 => 3586 H+ + 1793 ADP + 3586 phosphate + 1793 GDP + 60 tRNA(Val), cytoplasmic + 53 tRNA(Ile), cytoplasmic + 85 tRNA(Leu), cytoplasmic + 16 tRNA(Trp), cytoplasmic + 14 tRNA(Met), cytoplasmic + 11 tRNA(Cys), cytoplasmic + 25 tRNA(His), cytoplasmic + 20 tRNA(Tyr), cytoplasmic + 66 tRNA(Ala), cytoplasmic + 40 tRNA(Asn), cytoplasmic + 22 tRNA(Gln), cytoplasmic + 55 tRNA(Gly), cytoplasmic + 50 tRNA(Lys), cytoplasmic + 39 tRNA(Phe), cytoplasmic + 36 tRNA(Pro), cytoplasmic + 88 tRNA(Ser), cytoplasmic + 56 tRNA(Thr), cytoplasmic + 45 tRNA(Asp), cytoplasmic + KLMA 50506 peptide + 41 s_1583 + 74 s_1591  (cytoplasm)

15420. r_KLMA_50507_peptide_translation
   1663 ATP + 3326 H2O + 1663 GTP + 43 Val-tRNA(Val) + 63 Ile-tRNA(Ile) + 81 Leu-tRNA(Leu) + 13 Trp-tRNA(Trp) + 20 Met-tRNA(Met) + 11 Cys-tRNA(Cys) + 13 His-tRNA(His) + 38 Tyr-tRNA(Tyr) + 47 Ala-tRNA(Ala) + 48 Asn-tRNA(Asn) + 19 Gln-tRNA(Gln) + 65 Gly-tRNA(Gly) + 44 Lys-tRNA(Lys) + 59 Phe-tRNA(Phe) + 24 Pro-tRNA(Pro) + 91 Ser-tRNA(Ser) + 48 Thr-tRNA(Thr) + 37 Asp-tRNA(Asp) + 35 s_0428 + 32 s_0748 => 3326 H+ + 1663 ADP + 3326 phosphate + 1663 GDP + 43 tRNA(Val), cytoplasmic + 63 tRNA(Ile), cytoplasmic + 81 tRNA(Leu), cytoplasmic + 13 tRNA(Trp), cytoplasmic + 20 tRNA(Met), cytoplasmic + 11 tRNA(Cys), cytoplasmic + 13 tRNA(His), cytoplasmic + 38 tRNA(Tyr), cytoplasmic + 47 tRNA(Ala), cytoplasmic + 48 tRNA(Asn), cytoplasmic + 19 tRNA(Gln), cytoplasmic + 65 tRNA(Gly), cytoplasmic + 44 tRNA(Lys), cytoplasmic + 59 tRNA(Phe), cytoplasmic + 24 tRNA(Pro), cytoplasmic + 91 tRNA(Ser), cytoplasmic + 48 tRNA(Thr), cytoplasmic + 37 tRNA(Asp), cytoplasmic + KLMA 50507 peptide + 35 s_1583 + 32 s_1591  (cytoplasm)

15421. r_KLMA_50513_peptide_translation
   935 ATP + 1870 H2O + 935 GTP + 35 Val-tRNA(Val) + 32 Ile-tRNA(Ile) + 55 Leu-tRNA(Leu) + 3 Trp-tRNA(Trp) + 11 Met-tRNA(Met) + 4 Cys-tRNA(Cys) + 11 His-tRNA(His) + 19 Tyr-tRNA(Tyr) + 31 Ala-tRNA(Ala) + 30 Asn-tRNA(Asn) + 14 Gln-tRNA(Gln) + 27 Gly-tRNA(Gly) + 37 Lys-tRNA(Lys) + 11 Phe-tRNA(Phe) + 26 Pro-tRNA(Pro) + 30 Ser-tRNA(Ser) + 23 Thr-tRNA(Thr) + 23 Asp-tRNA(Asp) + 19 s_0428 + 26 s_0748 => 1870 H+ + 935 ADP + 1870 phosphate + 935 GDP + 35 tRNA(Val), cytoplasmic + 32 tRNA(Ile), cytoplasmic + 55 tRNA(Leu), cytoplasmic + 3 tRNA(Trp), cytoplasmic + 11 tRNA(Met), cytoplasmic + 4 tRNA(Cys), cytoplasmic + 11 tRNA(His), cytoplasmic + 19 tRNA(Tyr), cytoplasmic + 31 tRNA(Ala), cytoplasmic + 30 tRNA(Asn), cytoplasmic + 14 tRNA(Gln), cytoplasmic + 27 tRNA(Gly), cytoplasmic + 37 tRNA(Lys), cytoplasmic + 11 tRNA(Phe), cytoplasmic + 26 tRNA(Pro), cytoplasmic + 30 tRNA(Ser), cytoplasmic + 23 tRNA(Thr), cytoplasmic + 23 tRNA(Asp), cytoplasmic + KLMA 50513 peptide + 19 s_1583 + 26 s_1591  (cytoplasm)